Butanoate metabolism in Saccharomyces cerevisiae S288C
Subsystem of Model Exported from COBRA Toolbox (hongzhonglu/yeast_GEM_multi_omics_analysis), a genome-scale metabolic model of Saccharomyces cerevisiae S288C. It holds 5 reactions and 5 genes.

1. acetaldehyde condensation (r_0095)
   2 acetaldehyde => (R)-acetoin  (cytoplasm)
   Genes: PDC6 [YGR087C] or PDC1 [YLR044C] or PDC5 [YLR134W]

2. (R)-Acetoin:NAD+ oxidoreductase (r_4153)
   H+ + NADH + diacetyl => (R)-acetoin + NAD  (cytoplasm)
   Genes: BDH2 [YAL061W]
   Note: added after new annotation (PR #142) | rxnDirection curated (PR #227)

3. Probable diacetyl reductase [(R)-acetoin forming] 2 (EC 1.1.1.303) (r_4154)
   NAD + (R)-acetoin <=> H+ + diacetyl + NADH  (cytoplasm)
   Genes: BDH2 [YAL061W]
   Note: added after new annotation (PR #142)

4. Acetoacetate:CoA ligase (AMP-forming) (r_4396)
   ATP + CoA + acetoacetate => acetoacetyl-CoA + AMP + diphosphate  (cytoplasm)

5. meso-2,3-butanediol dehydrogenase (r_4763)
   NAD + meso-2,3-butanediol <=> H+ + NADH + acetoin  (cytoplasm)
   Genes: BDH2 [YAL061W] or BDH1 [YAL060W]
   Note: New rxns from databases curation (PR #304)